Ascorbate Metabolism (PW396188)

Organism: Escherichia coli HS
Category: Metabolic
Propagated by homology from PW000793

Description
E. coli is able to utilize L-ascorbate (vitamin C) as the sole source of carbon under anaerobic and aerobic conditions. Ascorbic acid in the cytoplasm is processed through a spontaneous reaction with a hydrogen ion and hydrogen peroxide, producing water, dehydroascorbic acid and ascorbic acid. Dehydroascorbic acid reacts with water spontaneously producing an isomer, dehydroascorbate (bicyclic form). The compound then loses a hydrogen ion resulting in a 2,3-Diketo-L-gulonate which is then reduced through a NADH dependent 2,3 diketo-L-gulonate reductase, releasing a NAD and 3-Dehydro-L-gulonate. 3-Dehydro-L-gulonate is phosphorylated through an ATP mediated L-xylulose/3-keto-L-gulonate kinase resulting in an ADP, hydrogen ion and a 3-Keto-L-gulonate 6 phosphate. L-ascorbate can also be imported and converted to L-ascorbate-6-phosphate by the L-ascorbate PTS transporter. L-ascorbate-6-phosphate reacts with a probable L-ascorbate-6-phosphate lactonase ulaG, resulting in a 3-keto-L-gulonate 6-phosphate. The compound 3-keto-L-gulonate 6-phosphate can then be processed aerobically or anaerobically. Aerobic: 3-keto-L-gulonate 6-phosphate is decarboxylated by a 3-keto-L-gulonate-6-phosphate decarboxylase ulaD, releasing carbon dioxide and L-xylulose-5-phosphate, which is then changed into an isomer by L-ribulose-5-phosphate 3-epimerase ulaE, resulting in L-ribulose 5-phosphate. The product also changes into a different isomer through a L-ribulose-5-phosphate 4-epimerase ulaF resulting in Xylulose 5-phosphate, which is finally used as part of the pentose phosphate pathway. Anaerobic: 3-keto-L-gulonate 6-phosphate is decarboxylated by 3-keto-L-gulonate 6-phosphate decarboxylase sgbH, releasing carbon dioxide and L-xylulose-5-phosphate, which is changed into an isomer by predicted L-xylulose 5-phosphate 3-epimerase, resulting in L-ribulose 5-phosphate. The product again changes into a different isomer through a L-ribulose-5-phosphate 4-epimerase resulting in Xylulose 5-phosphate. Xylulose 5-phosphate then continues as part of the pentose phosphate pathway. Expression of the ula regulon is regulated by the L-ascorbate 6-phosphate-binding repressor UlaR and by cAMP-CRP. Under aerobic conditions, metabolism of L-ascorbate is hindered by the special reactivity and toxicity of this compound in the presence of oxygen.